EMBL GEMs Bifidobacterium gallicum DSM 20093 LMG 11596: 4 hydroxyphenylacetate catabolism
Organism: Bifidobacterium gallicum DSM 20093 LMG 11596
6 reactions and 2 genes.
The model file names no subsystems; reactions are grouped by the subsystem or pathway that their identifiers have in BiGG, VMH, KEGG or MetaCyc, so a group may be only a fragment of its pathway.

1. 5 carboxymethyl 2 hydroxymuconate delta isomerase (CMHMI), EC 5.3.3.10
   5-Carboxymethyl-2-hydroxymuconate -> 5-Carboxy-2-oxohept-3-enedioate  (cytosol)

2. 5 carboxy 2 oxohept 3 enedioate decarboxylation (OPTCCL)
   H+ + 5-Carboxy-2-oxohept-3-enedioate -> CO2 + 2-Hydroxyhepta-2-4-dienedioate  (cytosol)
   Genes: WP_006295885.1

3. 2hh24dd hydratase (2HH24DDH)
   H2O + 2-Hydroxyhepta-2-4-dienedioate -> 4-Hydroxy-2-ketopimelate  (cytosol)

4. 4h2kpi Lyase (4H2KPILY), EC 4.1.2.52
   4-Hydroxy-2-ketopimelate -> Pyruvate + Succinic semialdehyde  (cytosol)

5. 4 hydroxyphenylacetate 3 monooxygenase nadh (HPA3MO), EC 1.14.14.9
   H+ + NADH + O2 + 4-Hydroxyphenylacetate -> H2O + NAD+ + 3-4-Dihydroxyphenylacetate  (cytosol)
   Genes: WP_006294244.1

6. 3 4 dihydroxyphenylacetate 2 3 dioxygenase (DHPDO), EC 1.13.11.15
   O2 + 3-4-Dihydroxyphenylacetate -> H+ + 2-Hydroxy-5-carboxymethylmuconate-Semialdehyde  (cytosol)